Pathway: Streptomycin biosynthesis - Treponema pallidum subsp. pallidum SS14
KEGG pathway tpp00521
Organism: Treponema pallidum subsp. pallidum SS14 (Prokaryotes > Bacteria > Spirochaetota > Treponema)
Genes are placed on KEGG's reference pathway by orthology. The organism may not use every step.
Class: Metabolism > Biosynthesis of other secondary metabolites

Streptomycin is an aminocyclitol-aminoglycoside antibiotic produced by Streptomyces griseus. Streptomycin consists of aminocyclitol (streptidine), 6-deoxyhexose (streptose), and N-methyl-L-glucosamine moieties, which are formed by independent biosynthetic pathways. All of the moieties are derived from D-glucose. The streptidine moiety is synthesized via myo-inositol, which is then oxidized at C-1 and transaminated to give scyllo-inosamine. After phosphorylation, the compound is transamidinated by arginine. The same procedure is repeated at the C-3 position. The streptose moiety is made from D-glucose via a dTDP-glucose pathway. The exact biosynthetic route for the N-methyl-L-glucosamine moiety is unknown, though the biosynthetic gene cluster have been proposed.

Reactions:
- D-Glucose 1-phosphate <=> D-Glucose 6-phosphate (R08639, EC 5.4.2.2). Catalysed by phosphoglucomutase: manB (TPASS_0642).
- D-Glucose => D-Glucose 6-phosphate. ATP + D-Glucose <=> ADP + D-Glucose 6-phosphate (R00299, EC 2.7.1.1). Catalysed by hexokinase: hxk (TPASS_0505).
